Triacylglycerol metabolism TG(10:0/15:1(9Z)/18:1(9Z)) (PW007642)

Organism: Saccharomyces cerevisiae S288C
Source: YMDB

Reactions of these enzymes among the pathway's metabolites
1. DG(10:0/15:1(9Z)/0:0) + Cytidine triphosphate => PA(10:0/15:1(9Z)) + Hydrogen Ion + CDP; enzyme: CTP-dependent diacylglycerol kinase 1 (DGK1)
2. PA(10:0/15:1(9Z)) + Water => DG(10:0/15:1(9Z)/0:0) + Phosphate; enzyme: Phosphatidic acid phosphohydrolase 1 (PAH1)
3. DG(10:0/15:1(9Z)/0:0) + water => hydron + Palmitic acid + MG(18:1(9Z)/0:0/0:0); enzyme: Lipase 3 (TGL3)
4. MG(18:1(9Z)/0:0/0:0) + water => Palmitic acid + hydron + Glycerol; enzyme: Monoglyceride lipase (YJU3)

Proteins
Diacylglycerol O-acyltransferase 1 (DGA1, YOR245C, Q08650); Probable 1-acyl-sn-glycerol-3-phosphate acyltransferase (SLC1, YDL052C, P33333); Glycerol-3-phosphate O-acyltransferase 1 (GPT1, YBL011W, P32784); Glycerol-3-phosphate O-acyltransferase 2 (GPT2, YKR067W, P36148); Lysophospholipid acyltransferase (ALE1, YOR175C, Q08548); CTP-dependent diacylglycerol kinase 1 (DGK1, YOR311C, Q12382); Sterol esterase TGL1 (TGL1, YKL140W, P34163); Lipase 2 (TGL2, YDR058C, P54857); Lipase 3 (TGL3, YMR313C, P40308); Lipase 5 (TGL5, YOR081C, Q12043); Lipase 4 (TGL4, YKR089C, P36165); Monoglyceride lipase (YJU3, YKL094W, P28321); Phosphatidic acid phosphohydrolase 1 (PAH1, YMR165C, P32567); Lysophosphatidic acid:oleoyl-CoA acyltransferase 1 (LOA1, YPR139C, Q06508)

Metabolites
Coenzyme A; CDP; Palmitic acid; Glycerol 3-phosphate; Cytidine triphosphate; Glycerol; cerotic acid; hydron; water; phosphate; PA(16:0/16:1(9Z)); DG(10:0/15:1(9Z)/0:0); LPA(10:0/0:0); PA(10:0/15:1(9Z)); TG(10:0/15:1(9Z)/18:1(9Z)); MG(18:1(9Z)/0:0/0:0)